AGORA2 Streptococcus pneumoniae GA49447: Urea cycle
Organism: Streptococcus pneumoniae GA49447
4 reactions and 2 genes.

- L-Glutamate 5-semialdehyde => 1-Pyrroline-5-carboxylate + H2O + H+ in the cytosol. L-Glutamate 5-Semialdehyde Dehydratase (Spontaneous), no gene assigned.
- Carbamoyl phosphate + Ornithine <=> L-citrulline + H+ + phosphate in the cytosol. ornithine carbamoyltransferase (EC 2.1.3.3), encoded by 760854.3.2183_21.peg.
- H+ + Ornithine => CO2 + Putrescine in the cytosol. Ornithine Decarboxylase (EC 4.1.1.17), no gene assigned.
- S-Adenosylmethioninamine + Putrescine => 5-Methylthioadenosine + H+ + Spermidine in the cytosol. Spermidine Synthase (EC 2.5.1.16), encoded by SPAR113_RS08045.